One subsystem of Model Exported from COBRA Toolbox (emilpaulitz/PCM), a genome-scale metabolic model of an organism or community that the file does not name: 80 reactions.

Boundary reactions, chloroplast, leaves the system: Lipid backbone; FA 18:2(9Z,12Z) chain; FA 18:3(9Z,12Z,15Z) chain; Chlorophyll backbone; CDP-DG C34 backbone; PA backbone; PGP backbone; MGMG backbone; LPA backbone; Lipid chain; Lipid; FA 16:0 chain; FA 16:1(7Z) chain; FA 16:2(7Z,10Z) chain; FA 16:3(7Z,10Z,13Z) chain; FA 18:0 chain; Phytyl chain; fatty acid backbone; MGDG backbone; DGDG backbone; DG backbone; TG backbone; FA 18:1(9Z) chain; PC backbone; PG backbone; SQDG backbone; Dimethyl selenide; (+)-Linalool; Nerylneryl diphosphate; alpha-Tocotrienol; beta-Alanine; beta-Tocotrienol; (S)-Limonene; Starch, X+3 glucose units; C25-Allenic-apo-aldehyde; Betaine.

Boundary reactions, cytosol, leaves the system: [FA0201] FA 18:4;O [(15Z)-12-Oxophyto-10,15-dienoate]; Riboflavin; 4-Aminobenzoate; p-ABA; trans-Zeatin riboside; [FA0705] CoA 16:0 [Palmitoyl-CoA]; [FA0705] CoA 18:0 [Stearoyl-CoA]; [FA0705] CoA 18:1(9Z) [Oleoyl-CoA]; [FA0705] CoA 18:2(9Z,12Z) [Linoleoyl-CoA]; [FA0705] CoA 18:3(9Z,12Z,15Z) [Linolenoyl-CoA]; N-Carbamoyl-L-aspartate; Cytidine 5-monophosphate; CO; Choline; Fumarate; GDP-L-fucose; Homocysteine; Lysine; myo-Inositol; 3-Methyl-2-oxobutanoate; Nicotinic acid ribonucleotide; N-Acetylserotonin; O2, oxygen; 5-Phosphoribosyl 1-pyrophosphate; Phenylalanine; Shikimate; (R)-S-Lactoylglutathione; Serine; Succinate; L-Tryptophan; Adenosylhomocysteine; 3-beta-D-Galactosyl-sn-glycerol; Primary fluorescent chlorophyll catabolite; Decanoic acid; Dodecanoic acid; ent-Isokaurene; ent-Kaurene; Melatonin; alpha,alpha-Trehalose; Octanoic acid; 9beta-Pimara-7,15-diene; Putrescine; (+)-Sandaracopimaradiene; Tetradecanoic acid; alpha-Tocopherol.

Subsystem: export